One subsystem of blankName (saracardoso/Metabolic_Models), a genome-scale metabolic model of Homo sapiens: 57 reactions and 31 genes.

- acetoacetyl-CoA + acetyl-CoA + H2O => CoA + H+ + HMG-CoA in the cytosol. MAR01437 (EC 2.3.3.10), encoded by HMGCS1. PMID 7913309, 11087424, 11108725, 1358203, 7893153. KEGG R01978; MetaNetX MNXR100660, MNXR107257.
- (R)-5-diphosphomevalonate + ATP => ADP + CO2 + isopentenyl-pPP + Pi in the cytosol. MAR01451 (EC 4.1.1.33), encoded by MVD. PMID 8626466, 11108725, 12121718, 12520181, 12736493, 12913254, 14972328, 15467276, 17180682, 8626466, 9375384. KEGG R01121; MetaNetX MNXR124221, MNXR97776.
- dimethylallyl-PP + isopentenyl-pPP => geranyl-PP + PPi in the cytosol. MAR01457 (EC 2.5.1.1, 2.5.1.10, 2.5.1.29), encoded by GGPS1 or FDPS. PMID 10026212, 9741684, 16684881, 11108725, 12121718, 17180682, 7295734, 8119922, 8188698. KEGG R01658; MetaNetX MNXR97512.
- geranyl-PP + isopentenyl-pPP => farnesyl-PP + PPi in the cytosol. MAR01460 (EC 2.5.1.1, 2.5.1.10, 2.5.1.29), encoded by GGPS1 or FDPS. PMID 10026212, 9741684, 16684881, 11108725, 12121718, 17180682, 7295734, 8119922, 8188698. KEGG R02003; MetaNetX MNXR99634.
- H+ + NADH + O2 + provitamin D3 => 27alpha-hydroxy-7-dehydrocholesterol + H2O + NAD+ in the cytosol. MAR01531 (EC 1.14.13.15), encoded by CYP27A1. PMID 11254748, 12581873. MetaNetX MNXR103635.
- H+ + NADPH + zymosterol => cholestenol + NADP+ in the cytosol. MAR01570 (EC 1.3.1.72), encoded by DHCR24. PMID 12162789, 9291139, 9638657. KEGG R07498; MetaNetX MNXR105284.
- HMG-CoA => acetoacetate + acetyl-CoA in the mitochondria. MAR01577 (EC 4.1.3.4), encoded by HMGCL or HMGCLL1. PMID 8440722, 164460, 8440722. KEGG R01360; MetaNetX MNXR100662, MNXR106950.
- acetoacetate + ATP + CoA => acetoacetyl-CoA + AMP + PPi in the mitochondria. MAR01576 (EC 6.2.1.16), encoded by AACS. PMID 4073493. Rhea 16118, 16117; KEGG R01357; MetaNetX MNXR95136.
- acetoacetyl-CoA + CoA <=> 2 acetyl-CoA in the peroxisome. MAR03105 (EC 2.3.1.9), encoded by ACAT2. PMID 10064897, 10806397, 1121274, 11330060, 15733928, 1679347, 16927236, 17236799, 1735445, 1979337, 3194209, 6131897, 6378901, 7911016, 8241273. Rhea 21039, 21036; KEGG R00238; MetaNetX MNXR95194.
- 2 H+ + HMG-CoA + 2 NADPH => (R)-mevalonate + CoA + 2 NADP+ in the peroxisome. MAR04630 (EC 1.1.1.34), encoded by HMGCR. PMID 10698924, 11108725, 12454262, 3745272, 3883347. KEGG R02082; MetaNetX MNXR107304.
- (R)-mevalonate + ATP => ADP + H+ + (R)-5-phosphomevalonate in the peroxisome. Mevalonate Kinase (ATP) (EC 2.7.1.36), encoded by MVK. PMID 11111079. Rhea 17066, 17065; MetaNetX MNXR101495.
- ATP + (R)-5-phosphomevalonate => ADP + (R)-5-diphosphomevalonate in the peroxisome. Phosphomevalonate Kinase (EC 2.7.4.2), encoded by PMVK. PMID 11111079. Rhea 16342, 16341; MetaNetX MNXR103043.
- ATP + (R)-5-diphosphomevalonate => ADP + CO2 + isopentenyl-pPP + Pi in the peroxisome. Diphosphomevalonate Decarboxylase (EC 4.1.1.33), encoded by MVD. PMID 8188698. MetaNetX MNXR97776.
- isopentenyl-pPP + dimethylallyl-PP => PPi + geranyl-PP in the peroxisome. Dimethylallyltranstransferase (EC 2.5.1.1), encoded by FDPS. PMID 8188698. MetaNetX MNXR97512.
- isopentenyl-pPP + geranyl-PP => PPi + farnesyl-PP in the peroxisome. Geranyltranstransferase (EC 2.5.1.10), encoded by FDPS. PMID 8188698. MetaNetX MNXR99634.
- isopentenyl-pPP <=> dimethylallyl-PP in the peroxisome. Isopentenyl-Diphosphate D-Isomerase (EC 5.3.3.2), encoded by IDI1 or IDI2. PMID 11111079. MetaNetX MNXR100796.
- HMG-CoA => acetyl-CoA + acetoacetate in the peroxisome. Hydroxymethylglutaryl Coenzyme A Lyase (EC 4.1.3.4), encoded by HMGCL. PMID 11111079. MetaNetX MNXR100662.
- 2 H+ + lanosterol + 3 NADPH + 3 O2 => 4,4-dimethyl-5alpha-cholesta-8,14,24-trien-3beta-ol + formate + 4 H2O + 3 NADP+ in the cytosol. Cytochrome P450 Lanosterol 14-Alpha-Demethylase (NADP) (EC 1.14.14.1), encoded by CYP4F8. PMID 10405341. MetaNetX MNXR101115.
- cholesterol + H+ + NADPH + O2 <=> H2O + NADP+ + 20-hydroxycholesterol in the mitochondria. Cholesterol Monooxygenase, no gene assigned. PMID 1525048. MetaNetX MNXR102300.
- H+ + NADPH + 2 farnesyl-PP => NADP+ + 2 PPi + squalene in the endoplasmic reticulum. Squalene Synthase (EC 2.5.1.21), encoded by FDFT1. PMID 1318747. MetaNetX MNXR104529.
- H+ + NADPH + O2 + squalene => H2O + NADP+ + squalene 2,3-oxide in the endoplasmic reticulum. Squalene Epoxidase, Endoplasmic Reticular (NADP) (EC 1.14.99.7), encoded by SQLE. PMID 1964954. MetaNetX MNXR104447.
- squalene 2,3-oxide => lanosterol in the endoplasmic reticulum. Lanosterol Synthase (EC 5.4.99.7), encoded by LSS. PMID 17925399, 17925400, 18830876, 18830877. MetaNetX MNXR101117.
- 2 H+ + 3 NADPH + 3 O2 + lanosterol => formate + 4 H2O + 3 NADP+ + 4,4-dimethyl-5alpha-cholesta-8,14,24-trien-3beta-ol in the endoplasmic reticulum. Lanosterol, NADPH:Oxygen Oxidoreductase (14-Methyl Cleaving) (EC 1.14.13.70), encoded by CYP51A1. PMID 11969204, 7946524. MetaNetX MNXR101115.
- H+ + NADPH + 4,4-dimethyl-5alpha-cholesta-8,14,24-trien-3beta-ol => NADP+ + 14-demethyllanosterol in the endoplasmic reticulum. C-14 Sterol Reductase (EC 1.3.1.70), encoded by TM7SF2. PMID 16784888. MetaNetX MNXR96383.
- 3 H+ + 3 NADPH + 3 O2 + 14-demethyllanosterol => 4 H2O + 3 NADP+ + 4alpha-carboxy-4beta-methyl-5alpha-cholesta-8,24-dien-3beta-ol in the endoplasmic reticulum. C-4 Sterol Methyl Oxidase (4, 4-Dimethylzymosterol) (EC 4.2.1.17), encoded by MSMO1. MetaNetX MNXR94990.
- NADP+ + 4alpha-carboxy-4beta-methyl-5alpha-cholesta-8,24-dien-3beta-ol => CO2 + H+ + NADPH + 3-keto-4-methylzymosterol in the endoplasmic reticulum. C-3 Sterol Dehydrogenase (4-Methylzymosterol), encoded by NSDHL. PMID 10710235, 14506130. MetaNetX MNXR95038.
- NADP+ + O2 + 3-keto-4-methylzymosterol => CO2 + H+ + NADPH + Zymosterol Intermediate 2 in the endoplasmic reticulum. C-4 Methyl Sterol Oxidase, encoded by NSDHL. MetaNetX MNXR96419.
- H+ + NADPH + Zymosterol Intermediate 2 => NADP+ + zymosterol in the endoplasmic reticulum. C-3 Sterol Keto Reductase (Zymosterol) (EC 4.2.1.17), encoded by HSD17B4. PMID 12829805. MetaNetX MNXR96413.
- zymosterol => 5alpha-cholesta-7,24-dien-3beta-ol in the endoplasmic reticulum. 3-Beta-Hydroxysteroid-Delta (8), Delta (7)-Isomerase (EC 5.3.3.5), encoded by EBP. PMID 10391219. MetaNetX MNXR96689.
- H+ + NADPH + O2 + 5alpha-cholesta-7,24-dien-3beta-ol => 2 H2O + NADP+ + 7-dehydrodesmosterol in the endoplasmic reticulum. Lathosterol Oxidase (EC 1.3.3.2), encoded by SC5D. PMID 10344195. MetaNetX MNXR101244.
- H+ + NADPH + 7-dehydrodesmosterol => NADP+ + desmosterol in the endoplasmic reticulum. 7-Dehydrocholesterol Reductase (EC 1.3.1.21), encoded by DHCR7. PMID 9465114. MetaNetX MNXR97383.
- FADH2 + desmosterol => cholesterol + FAD in the endoplasmic reticulum. 24-Dehydrocholesterol Reductase [Precursor] (EC 2.3.1.42), encoded by DHCR24. PMID 17984220, 19520779, 19520780. MetaNetX MNXR97382.
- H+ + NADPH + desmosterol => cholesterol + NADP+ in the endoplasmic reticulum. Desmosterol Reductase, encoded by DHCR24. PMID 17015489, 18216769, 6833883, 11229876.
- NADP+ + lathosterol <=> H+ + NADPH + 5alpha-cholesta-7,24-dien-3beta-ol in the endoplasmic reticulum. Lanosterol D24-Reductase (EC 1.3.1.72), encoded by DHCR24. PMID 7946524. MetaNetX MNXR96690.
- H+ + NADPH + zymosterol <=> NADP+ + cholestenol in the endoplasmic reticulum. Delta24-Sterol Reductase (EC 1.3.1.72), encoded by DHCR24. PMID 12162789, 9291139, 9638657. MetaNetX MNXR105284.
- cholestenol => lathosterol in the endoplasmic reticulum. 3-Beta-Hydroxysteroid-Delta (8), Delta (7)-Isomerase (EC 5.3.3.5), encoded by EBP. PMID 10391219. MetaNetX MNXR96687.
- H+ + NADPH + O2 + lathosterol => 2 H2O + NADP+ + provitamin D3 in the endoplasmic reticulum. Lathosterol Oxidase (EC 1.3.3.2), encoded by SC5D or CYP7A1. PMID 10344195. MetaNetX MNXR101245.
- H+ + NADPH + provitamin D3 => cholesterol + NADP+ in the endoplasmic reticulum. 7-Dehydrocholesterol Reductase (EC 1.3.1.21), encoded by DHCR7. PMID 15670717. MetaNetX MNXR97384.
- lathosterol <=> cholestenol in the endoplasmic reticulum. 5Alpha-Cholest-7-En-3Beta-Ol Delta7-Delta8-Isomerase (EC 5.3.3.5), encoded by EBP. PMID 12133002, 4475632, 5810070.
- NAD+ + O2 + 3-keto-4-methylzymosterol => CO2 + H+ + NADH + Zymosterol Intermediate 2 in the endoplasmic reticulum. C-4 Methyl Sterol Oxidase, encoded by MSMO1 or NSDHL. MetaNetX MNXR96420.
- 3 H+ + NADP+ + 3-keto-4-methylzymosterol <=> NADPH + 4alpha-methylzymosterol in the endoplasmic reticulum. Hydroxysteroid (17-Beta) Dehydrogenase 7 (EC 1.1.1.270), encoded by HSD17B7. PMID 10544267, 12732193, 12829805.
- 2 H2O + 4alpha-methylzymosterol => CO2 + 6 H+ + zymosterol in the endoplasmic reticulum. Biosynthesis of Steroids Enzyme Catalyzed, no gene assigned. PMID 11108725.
- NAD+ + 4alpha-carboxy-4beta-methyl-5alpha-cholesta-8,24-dien-3beta-ol => CO2 + H+ + NADH + 3-keto-4-methylzymosterol in the endoplasmic reticulum. C-3 Sterol Dehydrogenase (4-Methylzymosterol), encoded by NSDHL. PMID 12829805. MetaNetX MNXR96410.
- NADP+ + 14-demethyllanosterol <=> H+ + NADPH + 4,4-dimethyl-5alpha-cholesta-8,14,24-trien-3beta-ol in the endoplasmic reticulum. 4, 4-Dimethyl-5A-Cholesta-8, 24-Dien-3B-Ol:NADP+ D14-Oxidoreductase (EC 1.3.1.70), encoded by TM7SF2. PMID 11969204, 7946524.
- H+ + NADPH + 2 O2 + 14-demethyllanosterol => 2 H2O + NADP+ + 4alpha-carboxy-4beta-methyl-5alpha-cholesta-8,24-dien-3beta-ol in the endoplasmic reticulum. Methylsterol Monooxygenase (EC 1.14.13.72), no gene assigned. PMID 14653780, 6299366, 7430141.
- H+ + NADPH + presqualene-PP <=> NADP+ + PPi + squalene in the endoplasmic reticulum. Presqualene Diphosphate:Farnesyl-Diphosphate Farnesyltransferase (EC 2.5.1.21), encoded by FDFT1. PMID 10449533, 1527001, 7864626, 8509416.
- 2 farnesyl-PP <=> PPi + presqualene-PP in the endoplasmic reticulum. Farnesyl-Diphosphate:Farnesyl-Diphosphate Farnesyltransferase (EC 2.5.1.21), encoded by FDFT1. PMID 11108725, 1527001, 17180682, 7864626, 8509416.
- 3 24,25-dihydrolanosterol + CO2 <=> 2 H2O + 3 4,4-Dimethylcholesta-8(9),14-Dien-3Beta-Ol + 4 One Carbon Unit in the cytosol. RE3180C, no gene assigned. PMID 11111101.
- H+ + NADPH + 4,4-Dimethylcholesta-8(9),14-Dien-3Beta-Ol <=> 4,4-dimethyl-5alpha-cholesta-8-en-3-beta-ol + NADP+ in the cytosol. Delta14-Sterol Reductase (EC 1.3.1.70), encoded by TM7SF2. PMID 11111101.
- CO2 + 3 lanosterol => 3 4,4-dimethyl-5alpha-cholesta-8,14,24-trien-3beta-ol + 2 H2O + 4 One Carbon Unit in the cytosol. RE3181C, no gene assigned. PMID 11111101.
- H2O + 1-Gamma-Linolenoyl-Cholesterol, Cholesterol-Ester (18:3, Delta 6, 9, 12) => cholesterol + gamma-linolenate + H+ in the lysosome. Hydrolysis of 1-Gamma-Linolenoyl-Cholesterol, Cholesterol-Ester (18:3, Delta 6, 9, 12) (EC 3.1.1.13), encoded by LIPA or CEL. PMID 377822.
- H2O + 1-Linoleoyl-Cholesterol, Cholesterol-Ester (18:2, Delta 9, 12) => cholesterol + H+ + linoleate in the lysosome. Hydrolysis of 1-Linoleoyl-Cholesterol, Cholesterol-Ester (18:2, Delta 9, 12) (EC 3.1.1.13), encoded by LIPA or CEL. PMID 377822.
- H2O + 1-Vaccenoyl-Cholesterol, Cholesterol-Ester (18:1, Delta 11) => cholesterol + cis-vaccenic acid + H+ in the lysosome. Hydrolysis of 1-Vaccenoyl-Cholesterol, Cholesterol-Ester (18:1, Delta 11) (EC 3.1.1.13), encoded by LIPA or CEL. PMID 377822.
- H2O + 1-Timnodnoyl-Cholesterol, Cholesterol-Ester (20:5, Delta 5,8,11,14,17) => cholesterol + EPA + H+ in the lysosome. Hydrolysis of 1-Timnodnoyl-Cholesterol, Cholesterol-Ester (20:5, Delta 5, 8, 11, 14, 17) (EC 3.1.1.13), encoded by LIPA or CEL. PMID 377822.
- H2O + Cholesteryl Arachidonate, Cholesterol-Ester (20:4, Delta 5,8,11,14) => arachidonate + cholesterol + H+ in the lysosome. Hydrolysis of Cholesteryl Arachidonate, Cholesterol-Ester (20:4, Delta 5, 8, 11, 14) (EC 3.1.1.13), encoded by LIPA or CEL. PMID 377822.
- H2O + Cholesteryl Docosahexanoate, Cholesterol-Ester (22:6, Delta 4,7,10,13,16,19) => cholesterol + DHA + H+ in the lysosome. Hydrolysis of Cholesteryl Docosahexanoate, Cholesterol-Ester (22:6, Delta 4, 7, 10, 13, 16, 19) (EC 3.1.1.13), encoded by LIPA or CEL. PMID 377822.
- (R)-mevalonate + H+ => H2O + Mevalonate-Lactone in the cytosol. Formation of Mevalonate-Lactone, no gene assigned. PMID 11522061.

Subsystem: Cholesterol metabolism